Plant polysaccharide degradation in Salmonella enterica subsp enterica serovar Newport str CVM 4176
Subsystem of AGORA2 Salmonella enterica subsp enterica serovar Newport str CVM 4176, a genome-scale metabolic model of Salmonella enterica subsp enterica serovar Newport str CVM 4176, version 2.01. It holds 6 reactions and 4 genes.

- Apigenin 7-O-beta-D-glucoside + UDP-apiose <-> Apigenin 7-O-[beta-D-apiosyl-(1->2)-beta-D-glucoside] + proton + UDP in the cytosol. UDP-apiose:apigenin 7-O-beta-D-glucoside 2-O-beta-D-apiofuranosyltransferase, encoded by SEEN176_RS42055.
- Arabinotriose + 2 Water -> 3 L-arabinose in the periplasm. arabinotriose arabinosidase, periplasmatic, no gene assigned.
- L-arabinose + ATP <-> ADP + beta-L-Arabinose 1-phosphate in the cytosol. ATP:L-arabinose 1-phosphotransferase, encoded by SEEN176_RS47940 or WP_000143959.1.
- Water + Melibiose -> D-Galactose + D-glucose in the cytosol. a-galactosidase (melibiose) (EC 3.2.1.22), encoded by SEEN176_RS26935.
- Water + Stachyose <-> D-Galactose + Raffinose in the cytosol. a-galactosidase (stachyose) (EC 3.2.1.22), encoded by SEEN176_RS26935.
- Water + Raffinose -> D-Galactose + Sucrose in the cytosol. Raffinose galactohydrolase (EC 3.2.1.22), encoded by SEEN176_RS26935.